Transport, ABC system in an organism or community that the file does not name
Subsystem of SRR9220767.asm1 (Gibbons-Lab/2021_microbiome_course_data), a genome-scale metabolic model of an organism or community that the file does not name. It holds 4 reactions and 4 genes.
The model file names no subsystems; reactions are grouped by the subsystem or pathway that their identifiers have in BiGG, VMH, KEGG or MetaCyc, so a group may be only a fragment of its pathway.

- 4-Aminobutanoate [periplasm] + ATP [cytosol] + H2O [cytosol] -> 4-Aminobutanoate [cytosol] + ADP [cytosol] + H+ [cytosol] + Phosphate [cytosol]. GABA transport via ABC system  periplasm, encoded by k141_41_14.
- 5-Aminopentanoate [periplasm] + ATP [cytosol] + H2O [cytosol] -> 5-Aminopentanoate [cytosol] + ADP [cytosol] + H+ [cytosol] + Phosphate [cytosol]. D amino valeric acid transport via ABC system  periplasm, encoded by k141_53_16.
- ATP [cytosol] + H2O [cytosol] + Phenylacetaldehyde [periplasm] -> ADP [cytosol] + H+ [cytosol] + Phenylacetaldehyde [cytosol] + Phosphate [cytosol]. Phenylacetaldehyde transport via ABC system  periplasm, encoded by k141_36_213.
- ATP [cytosol] + H2O [cytosol] + Urea [periplasm] -> ADP [cytosol] + H+ [cytosol] + Phosphate [cytosol] + Urea [cytosol]. Urea transport via ABC system (periplasm), encoded by k141_41_56.